Terpenoid backbone biosynthesis in Pseudomonas aeruginosa
Subsystem of Pseudomonas_aeruginosa_T63266_SEED_model (liaochen1988/Source_code_for_Pseudomonas_Metabolomics_Paper), a genome-scale metabolic model of Pseudomonas aeruginosa. It holds 13 reactions and 8 genes.
The model file names no subsystems; reactions are grouped by the subsystem or pathway that their identifiers have in BiGG, VMH, KEGG or MetaCyc, so a group may be only a fragment of its pathway.

1. dimethyallyl diphosphate:NADP+ oxidoreductase, EC 1.17.1.2
   NADPH + H+ + 1-Hydroxy-2-methyl-2-butenyl 4-diphosphate → H2O + NADP + DMAPP  (cytosol_0)
   Genes: fig|287.6635.peg.5044

2. Dimethylallyl-diphosphate:isopentenyl-diphosphate, EC 2.5.1.1
   Isopentenyldiphosphate + DMAPP → PPi + H+ + Geranyldiphosphate  (cytosol_0)
   Genes: unknown genes and fig|287.6635.peg.943 and unknown gene

3. Geranyl-diphosphate:isopentenyl-diphosphate geranyltrans-transferase, EC 2.5.1.10
   Isopentenyldiphosphate + Geranyldiphosphate → PPi + H+ + Farnesyldiphosphate  (cytosol_0)
   Genes: unknown genes and fig|287.6635.peg.943 and unknown gene) or fig|287.6635.peg.943

4. Undecaprenyl diphosphate synthase, EC 2.5.1.31
   8 Isopentenyldiphosphate + Farnesyldiphosphate ⇌ 8 PPi + 8 H+ + Bactoprenyl diphosphate  (cytosol_0)
   Genes: fig|287.6635.peg.1355

5. 2E 6E farnesyl diphosphate isopentenyl diphosphate farnesyltranstransferase adding 3 isopentenyl units, EC 2.5.1.83
   3 Isopentenyldiphosphate + Farnesyldiphosphate → all-trans-Hexaprenyl diphosphate + 3 H+ + 3 PPi  (cytosol_0)
   Genes: unknown gene

6. 1-Deoxy-D-xylulose-5-phosphate isomeroreductase, EC 1.1.1.267
   NADP + 2-C-methyl-D-erythritol4-phosphate ⇌ NADPH + H+ + 1-deoxy-D-xylulose5-phosphate  (cytosol_0)
   Genes: fig|287.6635.peg.1357

7. 1-hydroxy-2-methyl-2-(E)-butenyl 4-diphosphate reductase (dmpp), EC 1.17.1.2
   NADH + H+ + 1-Hydroxy-2-methyl-2-butenyl 4-diphosphate → H2O + NAD + DMAPP  (cytosol_0)
   Genes: fig|287.6635.peg.5044

8. ATP:(R)-mevalonate 5-phosphotransferase, EC 2.7.1.36
   ATP + Mevalonic acid ⇌ ADP + H+ + 5-phosphomevalonate  (cytosol_0)
   Genes: fig|287.6635.peg.2845

9. isopentenyl diphosphate NAD oxidoreductase, EC 1.17.1.2
   NADH + H+ + 1-Hydroxy-2-methyl-2-butenyl 4-diphosphate → H2O + NAD + Isopentenyldiphosphate  (cytosol_0)
   Genes: fig|287.6635.peg.5044

10. CTP: 2-C-Methyl-D-erythritol 4-phosphate cytidylyltransferase, EC 2.7.7.60
   CTP + 2-C-methyl-D-erythritol4-phosphate ⇌ PPi + 4--cytidine5-diphospho-2-C-methyl-D-erythritol  (cytosol_0)
   Genes: fig|287.6635.peg.1374

11. ATP 4 Cytidine 5 diphospho 2 C methyl D erythritol 2 phosphotransferase, EC 2.7.1.148
   ATP + 4--cytidine5-diphospho-2-C-methyl-D-erythritol ⇌ ADP + H+ + 2-phospho-4--cytidine5-diphospho-2-C-methyl-D-erythritol  (cytosol_0)
   Genes: fig|287.6635.peg.5167

12. 2 Phospho 4 cytidine 5 diphospho 2 C methyl D erythritol CMP lyase cyclizing, EC 4.6.1.12
   2-phospho-4--cytidine5-diphospho-2-C-methyl-D-erythritol ⇌ CMP + 2-C-methyl-D-erythritol2-4-cyclodiphosphate  (cytosol_0)
   Genes: fig|287.6635.peg.1380

13. isopentenyl-diphosphate:NAD(P)+ oxidoreductase, EC 1.17.1.2
   NADPH + H+ + 1-Hydroxy-2-methyl-2-butenyl 4-diphosphate → H2O + NADP + Isopentenyldiphosphate  (cytosol_0)
   Genes: fig|287.6635.peg.5044

Genes: fig|287.6635.peg.5044, fig|287.6635.peg.1357, fig|287.6635.peg.1380, fig|287.6635.peg.5167, fig|287.6635.peg.2845, fig|287.6635.peg.1374, fig|287.6635.peg.943, fig|287.6635.peg.1355